Cardiolipin Biosynthesis CL(13:0/14:0/19:0/i-22:0) (SMP0303630)

Organism: Mus musculus
Category: Metabolite Pathway / Metabolic

Description:
Cardiolipin (CL) is an important component of the inner mitochondrial membrane where it constitutes about 20% of the total lipid composition. It is essential for the optimal function of numerous enzymes that are involved in mitochondrial energy metabolism (Wikipedia). Cardiolipin biosynthesis occurs mainly in the mitochondria, but there also exists an alternative synthesis route for CDP-diacylglycerol that takes place in the endoplasmic reticulum. This second route may supplement this pathway. All membrane-localized enzymes are coloured dark green in the image. First, dihydroxyacetone phosphate (or glycerone phosphate) from glycolysis is used by the cytosolic enzyme glycerol-3-phosphate dehydrogenase [NAD(+)] to synthesize sn-glycerol 3-phosphate. Second, the mitochondrial outer membrane enzyme glycerol-3-phosphate acyltransferase esterifies an acyl-group to the sn-1 position of sn-glycerol 3-phosphate to form 1-acyl-sn-glycerol 3-phosphate (lysophosphatidic acid or LPA). Third, the enzyme 1-acyl-sn-glycerol-3-phosphate acyltransferase converts LPA into phosphatidic acid (PA or 1,2-diacyl-sn-glycerol 3-phosphate) by esterifying an acyl-group to the sn-2 position of the glycerol backbone. PA is then transferred to the inner mitochondrial membrane to continue cardiolipin synthesis. Fourth, magnesium-dependent phosphatidate cytidylyltransferase catalyzes the conversion of PA into CDP-diacylglycerol. Fifth, CDP-diacylglycerol--glycerol-3-phosphate 3-phosphatidyltransferase synthesizes phosphatidylglycerophosphate (PGP). Sixth, phosphatidylglycerophosphatase and protein-tyrosine phosphatase dephosphorylates PGP to form phosphatidylglycerol (PG). Last, cardiolipin synthase catalyzes the synthesis of cardiolipin by transferring a phosphatidyl group from a second CDP-diacylglycerol to PG. It requires a divalent metal cation cofactor.

References:
PMID 3027100, PMID 3755721, PMID 3015943, PMID 1721057, PMID 16682971, PMID 16141072